De Novo Triacylglycerol Biosynthesis TG(14:0/20:4(8Z,11Z,14Z,17Z)/22:0) (SMP0088286, PW089305)

Organism: Rattus norvegicus
Category: Metabolic

Summary:
A triglyceride (TG, triacylglycerol, TAG, or triacylglyceride) is an ester derived from glycerol and three fatty acids. Triglycerides are the main constituents of body fat in humans and other animals, as well as vegetable fat. They are also present in the blood to enable the bidirectional transference of adipose fat and blood glucose from the liver, and are a major component of human skin oils (Wikipedia). De novo biosynthesis of triglycerides is also known as the phosphatidic acid pathway, and it is mainly associated with the liver and adipose tissue. All membrane-localized enzymes are coloured dark green in the image. First, dihydroxyacetone phosphate (or glycerone phosphate) from glycolysis is used by the cytosolic enzyme glycerol-3-phosphate dehydrogenase [NAD(+)] to synthesize sn-glycerol 3-phosphate. Second, the mitochondrial outer membrane enzyme glycerol-3-phosphate acyltransferase esterifies an acyl-group to the sn-1 position of sn-glycerol 3-phosphate to form 1-acyl-sn-glycerol 3-phosphate (lysophosphatidic acid or LPA). The next three steps are localized to the endoplasmic reticulum membrane. The enzyme 1-acyl-sn-glycerol-3-phosphate acyltransferase converts LPA into phosphatidic acid (1,2-diacyl-sn-glycerol 3-phosphate) by esterifying an acyl-group to the sn-2 position of the glycerol backbone. Next, magnesium-dependent phosphatidate phosphatase catalyzes the conversion of phosphatidic acid into diacylglycerol. Last, the enzyme diacylglycerol O-acyltransferase synthesizes triacylglycerol from diacylglycerol and a fatty acyl-CoA.

Reactions and transport:
1. NADH + Dihydroxyacetone phosphate + Hydrogen Ion => NAD + Glycerol 3-phosphate; catalyst: Glycerol-3-phosphate dehydrogenase [NAD(+)], cytoplasmic (Gpd1l)
2. Tetradecanoyl-CoA + Glycerol 3-phosphate => Coenzyme A + LPA(14:0/0:0); catalyst: Glycerol-3-phosphate acyltransferase 2, mitochondrial (Gpat2)
3. Transport: LPA(14:0/0:0) [Mitochondrial Outer Membrane] => LPA(14:0/0:0) [Endoplasmic Reticulum Membrane]
4. LPA(14:0/0:0) + Eicosatetraenoyl-CoA => Coenzyme A + PA(14:0/20:4(8Z,11Z,14Z,17Z)); catalyst: 1-acylglycerol-3-phosphate O-acyltransferase 1
5. Water + PA(14:0/20:4(8Z,11Z,14Z,17Z)) => DG(14:0/20:4(8Z,11Z,14Z,17Z)/0:0) + Phosphate; catalyst: Lipin 2
6. DG(14:0/20:4(8Z,11Z,14Z,17Z)/0:0) + Docosanoyl-CoA => Coenzyme A + TG(14:0/20:4(8Z,11Z,14Z,17Z)/22:0); catalyst: Diacylglycerol O-acyltransferase (Dgat1)

Linked pathways:
Glycolysis via Dihydroxyacetone phosphate

Proteins:
Glycerol-3-phosphate dehydrogenase [NAD(+)] (Gpd1l, D3ZAP9); Glycerol-3-phosphate acyltransferase 2, mitochondrial (Gpat2, D3ZI76); 1-acylglycerol-3-phosphate O-acyltransferase 1; Lipin 2; Diacylglycerol O-acyltransferase 1 (Dgat1, Q9ERM3)

Metabolites:
Coenzyme A; DG(14:0/20:4(8Z,11Z,14Z,17Z)/0:0); Dihydroxyacetone phosphate; Docosanoyl-CoA; Eicosatetraenoyl-CoA; Glycerol 3-phosphate; Hydrogen Ion; LPA(14:0/0:0); NAD; NADH; PA(14:0/20:4(8Z,11Z,14Z,17Z)); Phosphate; TG(14:0/20:4(8Z,11Z,14Z,17Z)/22:0); Tetradecanoyl-CoA; Water